Model Exported from COBRA Toolbox (emilpaulitz/PCM): MetaCyc:pseudouridine degradation
Organism: an organism or community that the file does not name
3 reactions.

1. uracil hydro-lyase (adding D-ribose 5-phosphate;pseudouridine-5'-phosphate-forming), EC 4.2.1.70
   2 H+, proton + D-Ribose 5-phosphate + Uracil + 0.44804 prot_standard => H2O, water + Pseudouridine 5'-phosphate  (chloroplast)
   Note: Evidence and GPR from Uniprot or BRENDA

2. uracil hydro-lyase (adding D-ribose 5-phosphate;pseudouridine-5'-phosphate-forming) (reversible), EC 4.2.1.70
   H2O, water + Pseudouridine 5'-phosphate + 0.44804 prot_standard => 2 H+, proton + D-Ribose 5-phosphate + Uracil  (chloroplast)
   Note: Evidence and GPR from Uniprot or BRENDA

3. ATP:pseudouridine 5'-phosphotransferase, EC 2.7.1.83
   Adenosine 5-triphosphate + H+, proton + Pseudouridine + 0.44804 prot_standard => Adenosine 5-diphosphate + Pseudouridine 5'-phosphate  (chloroplast)
   Note: Evidence and GPR from Uniprot or BRENDA